KBase model GCF_000252445.1: Fatty acid biosynthesis
Organism: Deinococcus gobiensis I-0
29 reactions and 24 genes.
The model file names no subsystems; reactions are grouped by the subsystem or pathway that their identifiers have in BiGG, VMH, KEGG or MetaCyc, so a group may be only a fragment of its pathway.

1. biotin-carboxyl-carrier-protein:carbon-dioxide ligase (ADP-forming), EC 6.3.4.14
   ATP + H2CO3 + Holo-[carboxylase] <=> ADP + Phosphate + H+ + Carboxybiotin-carboxyl-carrier protein  (cytosol)
   Genes: DGO_RS12525 and DGO_RS12520 and DGO_RS14415

2. Dodecanoyl-[acyl-carrier protein]:malonyl-CoA C-acyltransferase(decarboxylating, oxoacyl- and enoyl-reducing), EC 1.3.1.9, 2.3.1.86
   NADH + 2 H+ + (2E)-Dodecenoyl-[acp] => NAD + Dodecanoyl-ACP  (cytosol)
   Genes: DGO_RS11695

3. dodecanoyl-[acyl-carrier-protein]:malonyl-[acyl-carrier-protein] C-acyltransferase (decarboxylating), EC 2.3.1.179, 2.3.1.180, 2.3.1.41
   Dodecanoyl-ACP + Malonyl-acyl-carrierprotein- => CO2 + 3-oxotetradecanoyl-acp + ACP  (cytosol)
   Genes: DGO_RS12880 and DGO_RS12900 and DGO_RS12905

4. (3R)-3-Hydroxytetradecanoyl-[acyl-carrier-protein]:NADP+ oxidoreductase, EC 1.1.1.100, 2.3.1.85, 2.3.1.86
   NADP + HMA <=> NADPH + 3-oxotetradecanoyl-acp  (cytosol)
   Genes: DGO_RS16550 and DGO_RS12890 and DGO_RS08840 and DGO_RS03930 and DGO_RS11835 and DGO_RS16800 and DGO_RS16450 and DGO_RS03800 and DGO_RS08555 and DGO_RS13395 and DGO_RS14760 and DGO_RS05920

5. [Acyl-carrier-protein] acetyltransferase
   CoA + H+ + hexadecanoyl-acp <=> Palmitoyl-CoA + ACP  (cytosol)
   Genes: DGO_RS03955 and DGO_RS12895

6. Malonyl-CoA:[acyl-carrier-protein] S-malonyltransferase, EC 2.3.1.39, 2.3.1.85, 2.3.1.86
   H+ + Malonyl-CoA + ACP <=> CoA + Malonyl-acyl-carrierprotein-  (cytosol)
   Genes: DGO_RS03955 and DGO_RS12895

7. butyryl-[acyl-carrier protein]:malonyl-[acyl-carrier-protein] C-acyltransferase (decarboxylating), EC 2.3.1.179, 2.3.1.180, 2.3.1.41
   Butyryl-ACP + Malonyl-acyl-carrierprotein- => CO2 + 3-Oxohexanoyl-[acp] + ACP  (cytosol)
   Genes: DGO_RS12880 and DGO_RS12905 and DGO_RS12900

8. (3R)-3-Hydroxyhexanoyl-[acyl-carrier-protein]:NADP+ oxidoreductase, EC 1.1.1.100, 2.3.1.85, 2.3.1.86
   NADP + D-3-Hydroxyhexanoyl-[acp] <=> NADPH + 3-Oxohexanoyl-[acp]  (cytosol)
   Genes: DGO_RS16550 and DGO_RS12890 and DGO_RS08840 and DGO_RS03930 and DGO_RS11835 and DGO_RS13395 and DGO_RS16450 and DGO_RS08555 and DGO_RS03800 and DGO_RS16800 and DGO_RS14760 and DGO_RS05920

9. acetyl-CoA:[acyl-carrier-protein] S-acetyltransferase, EC 2.3.1.179, 2.3.1.180, 2.3.1.38
   Acetyl-CoA + ACP <=> CoA + Acetyl-ACP  (cytosol)
   Genes: DGO_RS12900 and DGO_RS12905 and DGO_RS12880

10. Acyl-[acyl-carrier-protein]:malonyl-[acyl-carrier-protein] C-acyltransferase (decarboxylating), EC 2.3.1.179, 2.3.1.180, 2.3.1.41
   Malonyl-acyl-carrierprotein- + Acetyl-ACP => CO2 + Acetoacetyl-ACP + ACP  (cytosol)
   Genes: DGO_RS12900 and DGO_RS12905 and DGO_RS12880

11. (3R)-3-Hydroxybutanoyl-[acyl-carrier protein]:NADP+ oxidoreductase, EC 1.1.1.100, 2.3.1.85, 2.3.1.86
   NADP + (R)-3-Hydroxybutanoyl-[acyl-carrier protein] <=> NADPH + Acetoacetyl-ACP  (cytosol)
   Genes: DGO_RS16550 and DGO_RS12890 and DGO_RS08840 and DGO_RS03930 and DGO_RS11835 and DGO_RS16800 and DGO_RS16450 and DGO_RS03800 and DGO_RS13395 and DGO_RS08555 and DGO_RS14760 and DGO_RS05920

12. fatty-acyl-ACP synthase (n-C14:0ACP), mitochondrial
   H2O + 2 NADP + CO2 + Myristoyl-ACP + ACP => 2 NADPH + 2 H+ + Dodecanoyl-ACP + Malonyl-acyl-carrierprotein-  (cytosol)

13. hexanoyl-[acyl-carrier protein]:malonyl-[acyl-carrier-protein] C-acyltransferase (decarboxylating), EC 2.3.1.179, 2.3.1.180, 2.3.1.41
   H+ + Hexanoyl-ACP + Malonyl-acyl-carrierprotein- => CO2 + 3-oxooctanoyl-acp + ACP  (cytosol)
   Genes: DGO_RS12880 and DGO_RS12900 and DGO_RS12905

14. (3R)-3-Hydroxyoctanoyl-[acyl-carrier-protein]:NADP+ oxidoreductase, EC 1.1.1.100, 2.3.1.85, 2.3.1.86
   NADP + (R)-3-Hydroxyoctanoyl-[acyl-carrier protein] <=> NADPH + H+ + 3-oxooctanoyl-acp  (cytosol)
   Genes: DGO_RS16550 and DGO_RS12890 and DGO_RS08840 and DGO_RS03930 and DGO_RS16800 and DGO_RS13395 and DGO_RS03800 and DGO_RS08555 and DGO_RS11835 and DGO_RS16450 and DGO_RS14760 and DGO_RS05920

15. Decanoyl-[acyl-carrier protein]:malonyl-[acyl-carrier-protein] C-acyltransferase (decarboxylating), EC 2.3.1.179, 2.3.1.180, 2.3.1.41
   Decanoyl-ACP + Malonyl-acyl-carrierprotein- => CO2 + 3-oxododecanoyl-acp + ACP  (cytosol)
   Genes: DGO_RS12900 and DGO_RS12905 and DGO_RS12880

16. (3R)-3-Hydroxydodecanoyl-[acyl-carrier-protein]:NADP+ oxidoreductase, EC 1.1.1.100, 2.3.1.85, 2.3.1.86
   NADP + D-3-Hydroxydodecanoyl-[acp] <=> NADPH + 3-oxododecanoyl-acp  (cytosol)
   Genes: DGO_RS16550 and DGO_RS12890 and DGO_RS08840 and DGO_RS03930 and DGO_RS11835 and DGO_RS16800 and DGO_RS16450 and DGO_RS03800 and DGO_RS08555 and DGO_RS13395 and DGO_RS14760 and DGO_RS05920

17. Tetradecanoyl-[acyl-carrier protein]:malonyl-[acyl-carrier-protein] C-acyltransferase (decarboxylating), EC 2.3.1.179, 2.3.1.180, 2.3.1.41
   Myristoyl-ACP + Malonyl-acyl-carrierprotein- => CO2 + 3-oxohexadecanoyl-acp + ACP  (cytosol)
   Genes: DGO_RS12900 and DGO_RS12905 and DGO_RS12880

18. (3R)-3-Hydroxypalmitoyl-[acyl-carrier-protein]:NADP+ oxidoreductase, EC 1.1.1.100, 2.3.1.85, 2.3.1.86
   NADP + R-3-hydroxypalmitoyl-acyl-carrierprotein- <=> NADPH + 3-oxohexadecanoyl-acp  (cytosol)
   Genes: DGO_RS16550 and DGO_RS12890 and DGO_RS08840 and DGO_RS03930 and DGO_RS11835 and DGO_RS13395 and DGO_RS16450 and DGO_RS08555 and DGO_RS03800 and DGO_RS16800 and DGO_RS14760 and DGO_RS05920

19. Octanoyl-[acyl-carrier protein]:malonyl-[acyl-carrier-protein] C-acyltransferase (decarboxylating), EC 2.3.1.179, 2.3.1.180, 2.3.1.41
   Octanoyl-ACP + Malonyl-acyl-carrierprotein- => CO2 + 3-oxodecanoyl-acp + ACP  (cytosol)
   Genes: DGO_RS12880 and DGO_RS12900 and DGO_RS12905

20. (3R)-3-Hydroxydecanoyl-[acyl-carrier-protein]:NADP+ oxidoreductase, EC 1.1.1.100, 2.3.1.85, 2.3.1.86
   NADP + (R)-3-Hydroxydecanoyl-[acyl-carrier protein] <=> NADPH + H+ + 3-oxodecanoyl-acp  (cytosol)
   Genes: DGO_RS16550 and DGO_RS12890 and DGO_RS08840 and DGO_RS03930 and DGO_RS16800 and DGO_RS13395 and DGO_RS03800 and DGO_RS08555 and DGO_RS16450 and DGO_RS11835 and DGO_RS14760 and DGO_RS05920

21. Decanoyl-[acyl-carrier protein]:malonyl-CoA C-acyltransferase(decarboxylating, oxoacyl- and enoyl-reducing), EC 1.3.1.9, 2.3.1.86
   NADH + 2 H+ + (2E)-Decenoyl-[acp] => NAD + Decanoyl-ACP  (cytosol)
   Genes: DGO_RS11695

22. Butyryl-[acyl-carrier protein]:malonyl-CoA C-acyltransferase(decarboxylating, oxoacyl- and enoyl-reducing), EC 1.3.1.9, 2.3.1.86
   NADH + 2 H+ + But-2-enoyl-[acyl-carrier protein] => NAD + Butyryl-ACP  (cytosol)
   Genes: DGO_RS11695

23. rxn07579, EC 1.3.1.-, 1.3.1.9
   NADH + H+ + (2E)-Octadecenoyl-[acp] <=> NAD + Stearoyl-[acyl-carrier protein]  (cytosol)
   Genes: DGO_RS11695

24. fatty-acid--CoA ligase (hexadecenoate), peroxisomal
   ATP + CoA + hexadecenoate => PPi + AMP + Hexadecenoyl-CoA  (cytosol)
   Genes: DGO_RS01270 and DGO_RS07780 and DGO_RS16165

25. Octanoyl-[acyl-carrier protein]:malonyl-CoA C-acyltransferase(decarboxylating, oxoacyl- and enoyl-reducing), EC 1.3.1.9, 2.3.1.86
   NADH + H+ + (2E)-Octenoyl-[acp] => NAD + Octanoyl-ACP  (cytosol)
   Genes: DGO_RS11695

26. Palmitate:CoA ligase (AMP-forming), EC 6.2.1.3
   ATP + CoA + Palmitate => PPi + AMP + H+ + Palmitoyl-CoA  (cytosol)
   Genes: DGO_RS01270 and DGO_RS07780 and DGO_RS16165

27. Hexadecanoyl-[acyl-carrier protein]:malonyl-CoA C-acyltransferase(decarboxylating, oxoacyl- and enoyl-reducing), EC 1.3.1.9, 2.3.1.86
   NADH + H+ + (2E)-Hexadecenoyl-[acp] => NAD + hexadecanoyl-acp  (cytosol)
   Genes: DGO_RS11695

28. Tetradecanoyl-[acyl-carrier protein]:malonyl-CoA C-acyltransferase(decarboxylating, oxoacyl- and enoyl-reducing), EC 1.3.1.9, 2.3.1.86
   NADH + 2 H+ + (2E)-Tetradecenoyl-[acp] => NAD + Myristoyl-ACP  (cytosol)
   Genes: DGO_RS11695

29. Hexanoyl-[acyl-carrier protein]:malonyl-CoA C-acyltransferase(decarboxylating, oxoacyl- and enoyl-reducing), EC 1.3.1.9, 2.3.1.86
   NADH + H+ + (2E)-Hexenoyl-[acp] => NAD + Hexanoyl-ACP  (cytosol)
   Genes: DGO_RS11695